A KEGG organism pathway
Organism: Ruegeria sp. TM1040 (Prokaryotes > Bacteria > Alphaproteobacteria > Ruegeria) (part 4 of 9)
The steps and any description are KEGG's general ones. This genome's genes are matched to them by orthology.

## Reaction sequence 52 (genes listed for only part of it)
Step 1: Dimethylallyl diphosphate + Isopentenyl diphosphate <=> Geranyl diphosphate. Dimethylallyl diphosphate + Isopentenyl diphosphate <=> Diphosphate + Geranyl diphosphate (R01658, EC 2.5.1.1). Catalysed by farnesyl diphosphate synthase: TM1040_2921.
Step 2: Geranyl diphosphate + Isopentenyl diphosphate <=> trans,trans-Farnesyl diphosphate. Geranyl diphosphate + Isopentenyl diphosphate <=> Diphosphate + trans,trans-Farnesyl diphosphate (R02003, EC 2.5.1.10). Catalysed by farnesyl diphosphate synthase: TM1040_2921.
Step 3: trans,trans-Farnesyl diphosphate + Isopentenyl diphosphate <=> Geranylgeranyl diphosphate. Reaction R02061. No gene is listed for this step.

## Reaction sequence 53
Step 1: L-Arginine <=> L-Ornithine. L-Arginine + H2O <=> L-Ornithine + Urea (R00551, EC 3.5.3.1). Catalysed by arginase: TM1040_1165.
Step 2: L-Ornithine <=> Putrescine. L-Ornithine <=> Putrescine + CO2 (R00670, EC 4.1.1.17). Catalysed by ornithine decarboxylase: TM1040_3110.

## Reaction sequence 54
Step 1: L-Glutamate <=> gamma-L-Glutamyl-L-cysteine. ATP + L-Glutamate + L-Cysteine <=> ADP + Orthophosphate + gamma-L-Glutamyl-L-cysteine (R00894, EC 6.3.2.2). Catalysed by glutamate---cysteine ligase: TM1040_3076.
Step 2: gamma-L-Glutamyl-L-cysteine <=> Glutathione. ATP + gamma-L-Glutamyl-L-cysteine + Glycine <=> ADP + Orthophosphate + Glutathione (R00497, EC 6.3.2.3). Catalysed by glutathione synthase: TM1040_0450.

## Reaction sequence 55
Step 1: (S)-Malate <=> Pyruvate + CO2. (S)-Malate + NADP+ <=> Pyruvate + CO2 + NADPH + H+ (R00216, EC 1.1.1.40). Catalysed by malate dehydrogenase (oxaloacetate-decarboxylating)(NADP+): TM1040_1573, TM1040_2877.
Step 2: Pyruvate <=> Phosphoenolpyruvate. ATP + Pyruvate + Orthophosphate <=> AMP + Phosphoenolpyruvate + Diphosphate (R00206, EC 2.7.9.1). Catalysed by pyruvate, orthophosphate dikinase: TM1040_2309.

## Reaction sequence 56
Step 1: L-Proline <=> (S)-1-Pyrroline-5-carboxylate. L-Proline + Quinone <=> (S)-1-Pyrroline-5-carboxylate + Hydroquinone (R01253, EC 1.5.5.2). Catalysed by RHH-type transcriptional regulator, proline utilization regulon repressor / proline dehydrogenase / delta 1-pyrroline-5-carboxylate dehydrogenase: TM1040_1695.
Step 2: (S)-1-Pyrroline-5-carboxylate <=> L-Glutamate 5-semialdehyde. L-Glutamate 5-semialdehyde <=> (S)-1-Pyrroline-5-carboxylate + H2O (R03314). Non-enzymatic.
Step 3: L-Glutamate 5-semialdehyde <=> L-Glutamate. L-Glutamate 5-semialdehyde + NADP+ + H2O <=> L-Glutamate + NADPH + H+ (R13148, EC 1.2.1.88). Catalysed by RHH-type transcriptional regulator, proline utilization regulon repressor / proline dehydrogenase / delta 1-pyrroline-5-carboxylate dehydrogenase: TM1040_1695.

## Reaction sequence 57
Step 1: UDP-glucose <=> UDP-glucuronate. UDP-glucose + H2O + 2 NAD+ <=> UDP-glucuronate + 2 NADH + 2 H+ (R00286, EC 1.1.1.22). Catalysed by UDPglucose 6-dehydrogenase: TM1040_3775.
Step 2: UDP-glucuronate <=> UDP-D-galacturonate (R01385, EC 5.1.3.6). Catalysed by UDP-glucuronate 4-epimerase: TM1040_3776.

## Reaction sequence 58 (genes listed for only part of it)
Step 1: Acetyl-CoA <=> Malonyl-CoA. Reaction R00742 (TM1040_1518, TM1040_3257, TM1040_3160, TM1040_2676, TM1040_1517, TM1040_3258), as in step 1 of reaction sequence 37.
Step 2: Malonyl-CoA <=> 3-Oxopropanoate. Reaction R00740. No gene is listed for this step.
Step 3: 3-Oxopropanoate <=> 3-Hydroxypropanoate. Reaction R09289. No gene is listed for this step.
Step 4: 3-Hydroxypropanoate <=> 3-Hydroxypropionyl-CoA. Reaction R09286. No gene is listed for this step.
Step 5: 3-Hydroxypropionyl-CoA <=> Propenoyl-CoA. 3-Hydroxypropionyl-CoA <=> Propenoyl-CoA + H2O (R03045, EC 4.2.1.17). Catalysed by 3-hydroxyacyl-CoA dehydrogenase / enoyl-CoA hydratase / 3-hydroxybutyryl-CoA epimerase: TM1040_1562.
Step 6: Propenoyl-CoA <=> Propanoyl-CoA. Propanoyl-CoA + NADP+ <=> Propenoyl-CoA + NADPH + H+ (R00919, EC 1.3.1.-). Catalysed by acrylyl-CoA reductase (NADPH): yhdH (TM1040_1443).
Step 7: Propanoyl-CoA <=> (S)-Methylmalonyl-CoA. Reaction R01859 (TM1040_1869, TM1040_1877), as in step 12 of reaction sequence 3.
Step 8: (S)-Methylmalonyl-CoA <=> (R)-Methylmalonyl-CoA. Reaction R02765 (TM1040_0637), as in step 13 of reaction sequence 3.
Step 9: (R)-Methylmalonyl-CoA <=> Succinyl-CoA. Reaction R00833 (TM1040_1865), as in step 14 of reaction sequence 3.
Step 10: Succinyl-CoA <=> Succinate. Reaction R00406. No gene is listed for this step.
Step 11: Succinate <=> Fumarate. Reaction R02164 (TM1040_3527, TM1040_3530, TM1040_3525, TM1040_3526), as in step 8 of reaction sequence 4.
Step 12: Fumarate <=> (S)-Malate. Reaction R01082 (TM1040_1452), as in step 9 of reaction sequence 4.
Step 13: (S)-Malate <=> L-Malyl-CoA. Reaction R00406. No gene is listed for this step.
Step 14: L-Malyl-CoA <=> Acetyl-CoA + Glyoxylate. Reaction R00473 (TM1040_3165), as in step 10 of reaction sequence 3.
Step 15: From the product of step 6: Propanoyl-CoA <=> L-erythro-3-Methylmalyl-CoA. Reaction R00934 (TM1040_3165), as in step 9 of reaction sequence 3.
Step 16: L-erythro-3-Methylmalyl-CoA <=> 2-Methylfumaryl-CoA. Reaction R05076 (TM1040_3523), as in step 8 of reaction sequence 3.
Step 17: 2-Methylfumaryl-CoA <=> 3-Methylfumaryl-CoA. Reaction R09283. No gene is listed for this step.
Step 18: 3-Methylfumaryl-CoA <=> (3S)-Citramalyl-CoA. 3-Methylfumaryl-CoA + H2O <=> (3S)-Citramalyl-CoA (R09282, EC 4.2.1.153). Catalysed by 3-methylfumaryl-CoA hydratase: TM1040_3340.
Step 19: (3S)-Citramalyl-CoA <=> Acetyl-CoA + Pyruvate (R00237, EC 4.1.3.25). Catalysed by malyl-CoA/(S)-citramalyl-CoA lyase: TM1040_3165.

## Reaction sequence 59 (genes listed for only part of it)
Step 1: CO2 + D-Ribulose 1,5-bisphosphate <=> 3-Phospho-D-glycerate. Reaction R00024. No gene is listed for this step.
Step 2: 3-Phospho-D-glycerate <=> 3-Phospho-D-glyceroyl phosphate. Reaction R01512 (TM1040_1084), as in step 4 of reaction sequence 13.
Step 3: 3-Phospho-D-glyceroyl phosphate <=> D-Glyceraldehyde 3-phosphate. Reaction R01061 (TM1040_0417, TM1040_1111, TM1040_2394), as in step 5 of reaction sequence 13.
Step 4: D-Glyceraldehyde 3-phosphate <=> Glycerone phosphate. Reaction R01015 (TM1040_0764), as in step 6 of reaction sequence 13.
Step 5: D-Glyceraldehyde 3-phosphate + Glycerone phosphate <=> D-Fructose 1,6-bisphosphate. Reaction R01068 (TM1040_1976, TM1040_3351), as in step 7 of reaction sequence 13.
Step 6: D-Fructose 1,6-bisphosphate <=> D-Fructose 6-phosphate. Reaction R00762 (TM1040_2165), as in step 8 of reaction sequence 13.
Step 7: D-Fructose 6-phosphate + D-Glyceraldehyde 3-phosphate <=> D-Erythrose 4-phosphate + D-Xylulose 5-phosphate. Reaction R01067 (TM1040_1113), as in step 1 of reaction sequence 28.
Step 8: D-Erythrose 4-phosphate + Glycerone phosphate <=> Sedoheptulose 1,7-bisphosphate. Sedoheptulose 1,7-bisphosphate <=> Glycerone phosphate + D-Erythrose 4-phosphate (R01829, EC 4.1.2.13). Catalysed by fructose-bisphosphate aldolase, class I: TM1040_1976; fructose-bisphosphate aldolase, class II: TM1040_3351.
Step 9: From the product of step 7: D-Erythrose 4-phosphate + D-Fructose 6-phosphate <=> Sedoheptulose 7-phosphate + D-Glyceraldehyde 3-phosphate. Reaction R08575 (TM1040_2379), as in step 2 of reaction sequence 28.
Step 10: From the product of step 8: Sedoheptulose 1,7-bisphosphate <=> Sedoheptulose 7-phosphate. Sedoheptulose 1,7-bisphosphate + H2O <=> Sedoheptulose 7-phosphate + Orthophosphate (R01845, EC 3.1.3.11, 3.1.3.37). Catalysed by fructose-1,6-bisphosphatase II / sedoheptulose-1,7-bisphosphatase: TM1040_2165.
Step 11: Sedoheptulose 7-phosphate + D-Glyceraldehyde 3-phosphate <=> D-Ribose 5-phosphate + D-Xylulose 5-phosphate. Reaction R01641 (TM1040_1113), as in step 3 of reaction sequence 28.
Step 12: D-Ribose 5-phosphate <=> D-Ribulose 5-phosphate. Reaction R01056 (TM1040_1960, TM1040_2314), as in step 5 of reaction sequence 28.
Step 13: From the product of step 11: D-Xylulose 5-phosphate <=> D-Ribulose 5-phosphate. Reaction R01529 (TM1040_3710), as in step 4 of reaction sequence 28.
Step 14: D-Ribulose 5-phosphate <=> D-Ribulose 1,5-bisphosphate. Reaction R01523. No gene is listed for this step.

## Reaction sequence 60 (genes listed for only part of it)
Step 1: GTP <=> Formamidopyrimidine nucleoside triphosphate. Reaction R00428 (TM1040_1937), as in step 1 of reaction sequence 14.
Step 2: Formamidopyrimidine nucleoside triphosphate <=> 2,5-Diaminopyrimidine nucleoside triphosphate. Reaction R05046 (TM1040_1937), as in step 2 of reaction sequence 14.
Step 3: 2,5-Diaminopyrimidine nucleoside triphosphate <=> 2,5-Diamino-6-(5'-triphosphoryl-3',4'-trihydroxy-2'-oxopentyl)-amino-4-oxopyrimidine. Reaction R05048 (TM1040_1937), as in step 3 of reaction sequence 14.
Step 4: 2,5-Diamino-6-(5'-triphosphoryl-3',4'-trihydroxy-2'-oxopentyl)-amino-4-oxopyrimidine <=> 7,8-Dihydroneopterin 3'-triphosphate. Reaction R04639 (TM1040_1937), as in step 4 of reaction sequence 14.
Step 5: 7,8-Dihydroneopterin 3'-triphosphate <=> Dihydroneopterin phosphate. Reaction R04638. No gene is listed for this step.
Step 6: Dihydroneopterin phosphate <=> 7,8-Dihydroneopterin. Reaction R04621. No gene is listed for this step.
Step 7: 7,8-Dihydroneopterin <=> 6-(Hydroxymethyl)-7,8-dihydropterin. 7,8-Dihydroneopterin <=> Glycolaldehyde + 6-(Hydroxymethyl)-7,8-dihydropterin (R03504, EC 4.1.2.25). Catalysed by 7,8-dihydroneopterin aldolase/epimerase/oxygenase: TM1040_2307.
Step 8: 6-(Hydroxymethyl)-7,8-dihydropterin <=> 6-Hydroxymethyl-7,8-dihydropterin diphosphate. ATP + 6-(Hydroxymethyl)-7,8-dihydropterin <=> AMP + 6-Hydroxymethyl-7,8-dihydropterin diphosphate (R03503, EC 2.7.6.3). Catalysed by 2-amino-4-hydroxy-6-hydroxymethyldihydropteridine diphosphokinase: TM1040_2567.
Step 9: From the product of step 7: 6-(Hydroxymethyl)-7,8-dihydropterin <=> Dihydropteroate. 6-(Hydroxymethyl)-7,8-dihydropterin + 4-Aminobenzoate <=> Dihydropteroate + H2O (R03066, EC 2.5.1.15). Catalysed by dihydropteroate synthase: TM1040_2306.
Step 10: From the product of step 8: 6-Hydroxymethyl-7,8-dihydropterin diphosphate <=> Dihydropteroate. 6-Hydroxymethyl-7,8-dihydropterin diphosphate + 4-Aminobenzoate <=> Diphosphate + Dihydropteroate (R03067, EC 2.5.1.15). Catalysed by dihydropteroate synthase: TM1040_2306.
Step 11: Dihydropteroate <=> Dihydrofolate. ATP + Dihydropteroate + L-Glutamate <=> ADP + Orthophosphate + Dihydrofolate (R02237, EC 6.3.2.12, 6.3.2.17). Catalysed by dihydrofolate synthase / folylpolyglutamate synthase: TM1040_2675.
Step 12: Dihydrofolate <=> Tetrahydrofolate. Tetrahydrofolate + NAD+ <=> Dihydrofolate + NADH + H+ (R00936, EC 1.5.1.3). Catalysed by dihydrofolate reductase: TM1040_1728. Alternatively: Tetrahydrofolate + NADP+ <=> Dihydrofolate + NADPH + H+ (R00939, EC 1.5.1.3). Catalysed by dihydrofolate reductase: TM1040_1728.

## Reaction sequence 61 (genes listed for only part of it)
Step 1: beta-D-Glucose 6-phosphate <=> D-Glucono-1,5-lactone 6-phosphate. Reaction R02736 (TM1040_0377), as in step 1 of reaction sequence 34. Alternatively: beta-D-Glucose 6-phosphate + NAD+ <=> D-Glucono-1,5-lactone 6-phosphate + NADH + H+ (R10907, EC 1.1.1.363). Catalysed by glucose-6-phosphate 1-dehydrogenase: TM1040_0377.
Step 2: D-Glucono-1,5-lactone 6-phosphate <=> 6-Phospho-D-gluconate. Reaction R02035 (TM1040_1330), as in step 2 of reaction sequence 34.
Step 3: 6-Phospho-D-gluconate <=> D-Ribulose 5-phosphate. Reaction R01528 or R10221. No gene is listed for this step.
Step 4: D-Ribulose 5-phosphate <=> D-Xylulose 5-phosphate. Reaction R01529 (TM1040_3710), as in step 4 of reaction sequence 28.
Step 5: From the product of step 3: D-Ribulose 5-phosphate <=> D-Ribose 5-phosphate. Reaction R01056 (TM1040_1960, TM1040_2314), as in step 5 of reaction sequence 28.
Step 6: D-Ribose 5-phosphate + D-Xylulose 5-phosphate <=> Sedoheptulose 7-phosphate + D-Glyceraldehyde 3-phosphate. Reaction R01641 (TM1040_1113), as in step 3 of reaction sequence 28.
Step 7: Sedoheptulose 7-phosphate + D-Glyceraldehyde 3-phosphate <=> D-Erythrose 4-phosphate + D-Fructose 6-phosphate. Reaction R08575 (TM1040_2379), as in step 2 of reaction sequence 28.
Step 8: D-Erythrose 4-phosphate + D-Xylulose 5-phosphate <=> D-Fructose 6-phosphate + D-Glyceraldehyde 3-phosphate. Reaction R01067 (TM1040_1113), as in step 1 of reaction sequence 28.
Step 9: D-Fructose 6-phosphate <=> alpha-D-Glucose 6-phosphate. alpha-D-Glucose 6-phosphate <=> D-Fructose 6-phosphate (R13199, EC 5.3.1.9). Catalysed by glucose-6-phosphate isomerase: TM1040_0378.
Step 10: alpha-D-Glucose 6-phosphate <=> beta-D-Glucose 6-phosphate (R02739, EC 5.3.1.9). Catalysed by glucose-6-phosphate isomerase: TM1040_0378.

## Reaction sequence 62 (genes listed for only part of it)
Step 1: Uroporphyrinogen III <=> Precorrin 2. Reaction R03194 (TM1040_1756, TM1040_2220), as in step 1 of reaction sequence 7.
Step 2: Precorrin 2 <=> Sirohydrochlorin. Reaction R03947. No gene is listed for this step.
Step 3: Sirohydrochlorin <=> Cobalt-sirohydrochlorin. Reaction R05807. No gene is listed for this step.
Step 4: Cobalt-sirohydrochlorin <=> Cobalt-factor III. Cobalt-sirohydrochlorin + S-Adenosyl-L-methionine <=> Cobalt-factor III + S-Adenosyl-L-homocysteine (R05808, EC 2.1.1.151). Catalysed by precorrin-2/cobalt-factor-2 C20-methyltransferase: TM1040_2213.
Step 5: Cobalt-factor III <=> Cobalt-precorrin 4. S-Adenosyl-L-methionine + Cobalt-factor III + Reduced acceptor <=> S-Adenosyl-L-homocysteine + Cobalt-precorrin 4 + Acceptor (R11580, EC 2.1.1.272). Catalysed by precorrin-3B C17-methyltransferase / cobalt-factor III methyltransferase: TM1040_2214.
Step 6: Cobalt-precorrin 4 <=> Cobalt-precorrin 5A. Cobalt-precorrin 4 + S-Adenosyl-L-methionine <=> Cobalt-precorrin 5A + S-Adenosyl-L-homocysteine (R05810, EC 2.1.1.271). Catalysed by precorrin-4/cobalt-precorrin-4 C11-methyltransferase: TM1040_2218.
Step 7: Cobalt-precorrin 5A <=> Cobalt-precorrin 5B. Cobalt-precorrin 5A + H2O <=> Cobalt-precorrin 5B + Acetaldehyde (R07772, EC 3.7.1.12). Catalysed by cobalt-precorrin 5A hydrolase: TM1040_2217.
Step 8: Cobalt-precorrin 5B <=> Cobalt-precorrin 6. Reaction R07773. No gene is listed for this step.
Step 9: Cobalt-precorrin 6 <=> Cobalt-dihydro-precorrin 6. Cobalt-precorrin 6 + NADH + H+ <=> Cobalt-dihydro-precorrin 6 + NAD+ (R05812, EC 1.3.1.106). Catalysed by precorrin-6A/cobalt-precorrin-6A reductase: TM1040_2215.
Step 10: Cobalt-dihydro-precorrin 6 <=> Cobalt-precorrin 7. Cobalt-dihydro-precorrin 6 + S-Adenosyl-L-methionine <=> Cobalt-precorrin 7 + S-Adenosyl-L-homocysteine + CO2 (R07774, EC 2.1.1.196). Catalysed by precorrin-6B C5,15-methyltransferase / cobalt-precorrin-6B C5,C15-methyltransferase: TM1040_2216.
Step 11: Cobalt-precorrin 7 <=> Cobalt-precorrin 8. Cobalt-precorrin 7 + S-Adenosyl-L-methionine <=> Cobalt-precorrin 8 + S-Adenosyl-L-homocysteine (R07775, EC 2.1.1.289). Catalysed by precorrin-6B C5,15-methyltransferase / cobalt-precorrin-6B C5,C15-methyltransferase: TM1040_2216.
Step 12: Cobalt-precorrin 8 <=> Cobyrinate (R05814, EC 5.4.99.60). Catalysed by precorrin-8X/cobalt-precorrin-8 methylmutase: TM1040_2212.
Step 13: Cobyrinate <=> Cob(II)yrinate a,c diamide. Cobyrinate + 2 L-Glutamine + 2 ATP + 2 H2O <=> Cob(II)yrinate a,c diamide + 2 L-Glutamate + 2 ADP + 2 Orthophosphate (R05815, EC 6.3.5.11). Catalysed by cobyrinic acid a,c-diamide synthase: TM1040_2219.

## Reaction sequence 63 (genes listed for only part of it)
Step 1: 5-Phospho-alpha-D-ribose 1-diphosphate <=> 1-(5-Phospho-D-ribosyl)-ATP. 1-(5-Phospho-D-ribosyl)-ATP + Diphosphate <=> ATP + 5-Phospho-alpha-D-ribose 1-diphosphate (R01071, EC 2.4.2.17). Catalysed by ATP phosphoribosyltransferase: TM1040_0505; ATP phosphoribosyltransferase regulatory subunit: TM1040_0504.
Step 2: 1-(5-Phospho-D-ribosyl)-ATP <=> Phosphoribosyl-AMP. 1-(5-Phospho-D-ribosyl)-ATP + H2O <=> Phosphoribosyl-AMP + Diphosphate (R04035, EC 3.6.1.31). Catalysed by phosphoribosyl-ATP pyrophosphohydrolase: TM1040_2042.
Step 3: Phosphoribosyl-AMP <=> 5-(5-Phospho-D-ribosylaminoformimino)-1-(5-phosphoribosyl)-imidazole-4-carboxamide. Phosphoribosyl-AMP + H2O <=> 5-(5-Phospho-D-ribosylaminoformimino)-1-(5-phosphoribosyl)-imidazole-4-carboxamide (R04037, EC 3.5.4.19). Catalysed by phosphoribosyl-AMP cyclohydrolase: TM1040_1394.
Step 4: 5-(5-Phospho-D-ribosylaminoformimino)-1-(5-phosphoribosyl)-imidazole-4-carboxamide <=> N-(5'-Phospho-D-1'-ribulosylformimino)-5-amino-1-(5''-phospho-D-ribosyl)-4-imidazolecarboxamide (R04640, EC 5.3.1.16). Catalysed by phosphoribosylformimino-5-aminoimidazole carboxamide ribotide isomerase: TM1040_1053, TM1040_2039.
Step 5: N-(5'-Phospho-D-1'-ribulosylformimino)-5-amino-1-(5''-phospho-D-ribosyl)-4-imidazolecarboxamide <=> D-erythro-1-(Imidazol-4-yl)glycerol 3-phosphate. N-(5'-Phospho-D-1'-ribulosylformimino)-5-amino-1-(5''-phospho-D-ribosyl)-4-imidazolecarboxamide + L-Glutamine <=> D-erythro-1-(Imidazol-4-yl)glycerol 3-phosphate + 1-(5'-Phosphoribosyl)-5-amino-4-imidazolecarboxamide + L-Glutamate (R04558, EC 4.3.2.10). Catalysed by imidazole glycerol-phosphate synthase subunit HisF: TM1040_2041; imidazole glycerol-phosphate synthase subunit HisH: TM1040_2034.
Step 6: D-erythro-1-(Imidazol-4-yl)glycerol 3-phosphate <=> 3-(Imidazol-4-yl)-2-oxopropyl phosphate. D-erythro-1-(Imidazol-4-yl)glycerol 3-phosphate <=> 3-(Imidazol-4-yl)-2-oxopropyl phosphate + H2O (R03457, EC 4.2.1.19). Catalysed by imidazoleglycerol-phosphate dehydratase: TM1040_2033.
Step 7: 3-(Imidazol-4-yl)-2-oxopropyl phosphate <=> L-Histidinol phosphate. L-Histidinol phosphate + 2-Oxoglutarate <=> 3-(Imidazol-4-yl)-2-oxopropyl phosphate + L-Glutamate (R03243, EC 2.6.1.9). Catalysed by histidinol-phosphate aminotransferase: TM1040_1981, TM1040_2101.
Step 8: L-Histidinol phosphate <=> L-Histidinol. Reaction R03013. No gene is listed for this step.
Step 9: L-Histidinol <=> L-Histidinal. L-Histidinol + NAD+ <=> L-Histidinal + NADH + H+ (R03012, EC 1.1.1.23). Catalysed by histidinol dehydrogenase: TM1040_3563.
Step 10: L-Histidinal <=> L-Histidine. L-Histidinal + H2O + NAD+ <=> L-Histidine + NADH + H+ (R01163, EC 1.1.1.23). Catalysed by histidinol dehydrogenase: TM1040_3563.

## Reaction sequence 64 (genes listed for only part of it)
Step 1: UDP-N-acetyl-alpha-D-glucosamine <=> UDP-3-O-(3-hydroxytetradecanoyl)-N-acetylglucosamine. (3R)-3-Hydroxytetradecanoyl-[acyl-carrier protein] + UDP-N-acetyl-alpha-D-glucosamine <=> Acyl-carrier protein + UDP-3-O-(3-hydroxytetradecanoyl)-N-acetylglucosamine (R04567, EC 2.3.1.129). Catalysed by UDP-N-acetylglucosamine acyltransferase: TM1040_1404.
Step 2: UDP-3-O-(3-hydroxytetradecanoyl)-N-acetylglucosamine <=> UDP-3-O-(3-hydroxytetradecanoyl)-D-glucosamine. UDP-3-O-(3-hydroxytetradecanoyl)-N-acetylglucosamine + H2O <=> UDP-3-O-(3-hydroxytetradecanoyl)-D-glucosamine + Acetate (R04587, EC 3.5.1.108). Catalysed by UDP-3-O-[3-hydroxymyristoyl] N-acetylglucosamine deacetylase: TM1040_0690.
Step 3: UDP-3-O-(3-hydroxytetradecanoyl)-D-glucosamine <=> UDP-2,3-bis(3-hydroxytetradecanoyl)glucosamine. UDP-3-O-(3-hydroxytetradecanoyl)-D-glucosamine + (3R)-3-Hydroxytetradecanoyl-[acyl-carrier protein] <=> UDP-2,3-bis(3-hydroxytetradecanoyl)glucosamine + Acyl-carrier protein (R04550, EC 2.3.1.191). Catalysed by UDP-3-O-[3-hydroxymyristoyl] glucosamine N-acyltransferase: TM1040_1219.
Step 4: UDP-2,3-bis(3-hydroxytetradecanoyl)glucosamine <=> Lipid X. UDP-2,3-bis(3-hydroxytetradecanoyl)glucosamine + H2O <=> UMP + Lipid X (R04549, EC 3.6.1.54). Catalysed by UDP-2,3-diacylglucosamine hydrolase: TM1040_1403.
Step 5: UDP-2,3-bis(3-hydroxytetradecanoyl)glucosamine + Lipid X <=> Lipid A disaccharide. UDP-2,3-bis(3-hydroxytetradecanoyl)glucosamine + Lipid X <=> UDP + Lipid A disaccharide (R04606, EC 2.4.1.182). Catalysed by lipid-A-disaccharide synthase: TM1040_1402.
Step 6: Lipid A disaccharide <=> 2,3,2'3'-Tetrakis(3-hydroxytetradecanoyl)-D-glucosaminyl-1,6-beta-D-glucosamine 1,4'-bisphosphate. ATP + Lipid A disaccharide <=> ADP + 2,3,2'3'-Tetrakis(3-hydroxytetradecanoyl)-D-glucosaminyl-1,6-beta-D-glucosamine 1,4'-bisphosphate (R04657, EC 2.7.1.130). Catalysed by tetraacyldisaccharide 4'-kinase: TM1040_2642.
Step 7: 2,3,2'3'-Tetrakis(3-hydroxytetradecanoyl)-D-glucosaminyl-1,6-beta-D-glucosamine 1,4'-bisphosphate <=> 3-Deoxy-D-manno-octulosonyl-lipid IV(A). 2,3,2'3'-Tetrakis(3-hydroxytetradecanoyl)-D-glucosaminyl-1,6-beta-D-glucosamine 1,4'-bisphosphate + CMP-3-deoxy-D-manno-octulosonate <=> 3-Deoxy-D-manno-octulosonyl-lipid IV(A) + CMP (R04658, EC 2.4.99.12). Catalysed by 3-deoxy-D-manno-octulosonic-acid transferase: TM1040_0723, TM1040_2641.
Step 8: 3-Deoxy-D-manno-octulosonyl-lipid IV(A) <=> KDO2-lipid IVA. 3-Deoxy-D-manno-octulosonyl-lipid IV(A) + CMP-3-deoxy-D-manno-octulosonate <=> KDO2-lipid IVA + CMP (R05074, EC 2.4.99.13). Catalysed by 3-deoxy-D-manno-octulosonic-acid transferase: TM1040_0723, TM1040_2641.
Step 9: KDO2-lipid IVA <=> Lauroyl-KDO2-lipid IV(A). Dodecanoyl-[acyl-carrier protein] + KDO2-lipid IVA <=> Lauroyl-KDO2-lipid IV(A) + Acyl-carrier protein (R05146, EC 2.3.1.241). Catalysed by Kdo2-lipid IVA lauroyltransferase/acyltransferase: TM1040_1008.
Step 10: Lauroyl-KDO2-lipid IV(A) <=> KDO2-lipid A. Reaction R05075. No gene is listed for this step.

## Reaction sequence 65 (genes listed for only part of it)
Step 1: L-Glutamate <=> L-Glutamyl-tRNA(Glu). tRNA(Glu) + L-Glutamate + ATP <=> L-Glutamyl-tRNA(Glu) + Diphosphate + AMP (R05578, EC 6.1.1.17). Catalysed by glutamyl-tRNA synthetase: gltX2 (TM1040_1133), TM1040_2275.
Step 2: L-Glutamyl-tRNA(Glu) <=> (S)-4-Amino-5-oxopentanoate. Reaction R04109. No gene is listed for this step.
Step 3: (S)-4-Amino-5-oxopentanoate <=> 5-Aminolevulinate. Reaction R02272. No gene is listed for this step.
Step 4: 5-Aminolevulinate <=> Porphobilinogen. 2 5-Aminolevulinate <=> Porphobilinogen + 2 H2O (R00036, EC 4.2.1.24). Catalysed by porphobilinogen synthase: TM1040_1351.
Step 5: Porphobilinogen <=> Hydroxymethylbilane. 4 Porphobilinogen + H2O <=> Hydroxymethylbilane + 4 Ammonia (R00084, EC 2.5.1.61). Catalysed by hydroxymethylbilane synthase: TM1040_2529.
Step 6: Hydroxymethylbilane <=> Uroporphyrinogen III. Hydroxymethylbilane <=> Uroporphyrinogen III + H2O (R03165, EC 4.2.1.75). Catalysed by uroporphyrinogen-III synthase: TM1040_2828.
Step 7: Uroporphyrinogen III <=> Coproporphyrinogen III. Uroporphyrinogen III <=> Coproporphyrinogen III + 4 CO2 (R03197, EC 4.1.1.37). Catalysed by uroporphyrinogen decarboxylase: TM1040_2528.
Step 8: Coproporphyrinogen III <=> Protoporphyrinogen IX. Coproporphyrinogen III + Oxygen <=> Protoporphyrinogen IX + 2 CO2 + 2 H2O (R03220, EC 1.3.3.3). Catalysed by coproporphyrinogen III oxidase: TM1040_2531. Alternatively: Coproporphyrinogen III + 2 S-Adenosyl-L-methionine <=> Protoporphyrinogen IX + 2 CO2 + 2 L-Methionine + 2 5'-Deoxyadenosine (R06895, EC 1.3.98.3). Catalysed by oxygen-independent coproporphyrinogen III oxidase: hemN (TM1040_2548).
Step 9: Protoporphyrinogen IX <=> Protoporphyrin. Protoporphyrinogen IX + 3 Acceptor <=> Protoporphyrin + 3 Reduced acceptor (R12605, EC 1.3.99.-). Catalysed by protoporphyrinogen IX oxidase: TM1040_2862.
Step 10: Protoporphyrin <=> Heme. Protoporphyrin + Fe2+ <=> Heme + 2 H+ (R00310, EC 4.98.1.1). Catalysed by protoporphyrin/coproporphyrin ferrochelatase: TM1040_2900.

## Reaction sequence 66
Step 1: Phenylacetic acid <=> Phenylacetyl-CoA. ATP + Phenylacetic acid + CoA <=> AMP + Diphosphate + Phenylacetyl-CoA (R02539, EC 6.2.1.30). Catalysed by phenylacetate-CoA ligase: paaF (TM1040_0440).
Step 2: Phenylacetyl-CoA <=> 2-(1,2-Epoxy-1,2-dihydrophenyl)acetyl-CoA. Phenylacetyl-CoA + Oxygen + NADPH + H+ <=> 2-(1,2-Epoxy-1,2-dihydrophenyl)acetyl-CoA + H2O + NADP+ (R09838, EC 1.14.13.149). Catalysed by ring-1,2-phenylacetyl-CoA epoxidase subunit PaaA: paaG (TM1040_3724); ring-1,2-phenylacetyl-CoA epoxidase subunit PaaB: TM1040_3725; ring-1,2-phenylacetyl-CoA epoxidase subunit PaaC: paaI (TM1040_3726); ring-1,2-phenylacetyl-CoA epoxidase subunit PaaD: paaJ (TM1040_3727); ring-1,2-phenylacetyl-CoA epoxidase subunit PaaE: paaK (TM1040_3728).
Step 3: 2-(1,2-Epoxy-1,2-dihydrophenyl)acetyl-CoA <=> 2-Oxepin-2(3H)-ylideneacetyl-CoA (R09837, EC 5.3.3.18). Catalysed by 2-(1,2-epoxy-1,2-dihydrophenyl)acetyl-CoA isomerase: TM1040_0438, TM1040_1130.
Step 4: 2-Oxepin-2(3H)-ylideneacetyl-CoA <=> 3-Oxo-5,6-dehydrosuberyl-CoA semialdehyde. 2-Oxepin-2(3H)-ylideneacetyl-CoA + H2O <=> 3-Oxo-5,6-dehydrosuberyl-CoA semialdehyde (R09836, EC 3.3.2.12). Catalysed by oxepin-CoA hydrolase / 3-oxo-5,6-dehydrosuberyl-CoA semialdehyde dehydrogenase: TM1040_0437.
Step 5: 3-Oxo-5,6-dehydrosuberyl-CoA semialdehyde <=> 3-Oxo-5,6-dehydrosuberyl-CoA. 3-Oxo-5,6-dehydrosuberyl-CoA semialdehyde + NADP+ + H2O <=> 3-Oxo-5,6-dehydrosuberyl-CoA + NADPH + H+ (R09820, EC 1.2.1.91). Catalysed by oxepin-CoA hydrolase / 3-oxo-5,6-dehydrosuberyl-CoA semialdehyde dehydrogenase: TM1040_0437.
Step 6: 3-Oxo-5,6-dehydrosuberyl-CoA <=> 5-Carboxy-2-pentenoyl-CoA. 3-Oxo-5,6-dehydrosuberyl-CoA + CoA <=> 5-Carboxy-2-pentenoyl-CoA + Acetyl-CoA (R09839, EC 2.3.1.223). Catalysed by 2-(1,2-epoxy-1,2-dihydrophenyl)acetyl-CoA isomerase: TM1040_0438, TM1040_1130.
Step 7: 5-Carboxy-2-pentenoyl-CoA <=> (3S)-3-Hydroxyadipyl-CoA. 5-Carboxy-2-pentenoyl-CoA + H2O <=> (3S)-3-Hydroxyadipyl-CoA (R06942, EC 4.2.1.17). Catalysed by 3-hydroxyacyl-CoA dehydrogenase / enoyl-CoA hydratase / 3-hydroxybutyryl-CoA epimerase: TM1040_1562.
Step 8: (3S)-3-Hydroxyadipyl-CoA <=> 3-Oxoadipyl-CoA. (3S)-3-Hydroxyadipyl-CoA + NAD+ <=> 3-Oxoadipyl-CoA + NADH + H+ (R06941, EC 1.1.1.157, 1.1.1.35). Catalysed by 3-hydroxybutyryl-CoA dehydrogenase: TM1040_2424; 3-hydroxyacyl-CoA dehydrogenase / enoyl-CoA hydratase / 3-hydroxybutyryl-CoA epimerase: TM1040_1562.
Step 9: 3-Oxoadipyl-CoA <=> Succinyl-CoA. Succinyl-CoA + Acetyl-CoA <=> CoA + 3-Oxoadipyl-CoA (R00829, EC 2.3.1.16). Catalysed by acetyl-CoA acyltransferase: TM1040_0361.

## Reaction sequence 67 (genes listed for only part of it)
Step 1: GTP <=> 2,5-Diamino-6-(5-phospho-D-ribosylamino)pyrimidin-4(3H)-one. GTP + 4 H2O <=> Formate + 2,5-Diamino-6-(5-phospho-D-ribosylamino)pyrimidin-4(3H)-one + 2 Orthophosphate (R00425, EC 3.5.4.25). Catalysed by GTP cyclohydrolase II: ribBA (TM1040_0050); 3,4-dihydroxy 2-butanone 4-phosphate synthase / GTP cyclohydrolase II: TM1040_2129.
Step 2: 2,5-Diamino-6-(5-phospho-D-ribosylamino)pyrimidin-4(3H)-one <=> 5-Amino-6-(5'-phosphoribosylamino)uracil. 2,5-Diamino-6-(5-phospho-D-ribosylamino)pyrimidin-4(3H)-one + H2O <=> 5-Amino-6-(5'-phosphoribosylamino)uracil + Ammonia (R03459, EC 3.5.4.26). Catalysed by diaminohydroxyphosphoribosylaminopyrimidine deaminase / 5-amino-6-(5-phosphoribosylamino)uracil reductase: TM1040_2135.
Step 3: 5-Amino-6-(5'-phosphoribosylamino)uracil <=> 5-Amino-6-(5'-phospho-D-ribitylamino)uracil. 5-Amino-6-(5'-phospho-D-ribitylamino)uracil + NADP+ <=> 5-Amino-6-(5'-phosphoribosylamino)uracil + NADPH + H+ (R03458, EC 1.1.1.193). Catalysed by diaminohydroxyphosphoribosylaminopyrimidine deaminase / 5-amino-6-(5-phosphoribosylamino)uracil reductase: TM1040_2135.
Step 4: 5-Amino-6-(5'-phospho-D-ribitylamino)uracil <=> 5-Amino-6-(1-D-ribitylamino)uracil. Reaction R07280. No gene is listed for this step.
Step 5: New starting compound: D-Ribulose 5-phosphate <=> L-3,4-Dihydroxybutan-2-one 4-phosphate. D-Ribulose 5-phosphate <=> L-3,4-Dihydroxybutan-2-one 4-phosphate + Formate (R07281, EC 4.1.99.12). Catalysed by 3,4-dihydroxy 2-butanone 4-phosphate synthase / GTP cyclohydrolase II: TM1040_2129.
Step 6: 5-Amino-6-(1-D-ribitylamino)uracil + L-3,4-Dihydroxybutan-2-one 4-phosphate <=> 6,7-Dimethyl-8-(D-ribityl)lumazine. 5-Amino-6-(1-D-ribitylamino)uracil + L-3,4-Dihydroxybutan-2-one 4-phosphate <=> 6,7-Dimethyl-8-(D-ribityl)lumazine + 2 H2O + Orthophosphate (R04457, EC 2.5.1.78). Catalysed by 6,7-dimethyl-8-ribityllumazine synthase: TM1040_2128, TM1040_3310.
Step 7: 6,7-Dimethyl-8-(D-ribityl)lumazine <=> Riboflavin. 2 6,7-Dimethyl-8-(D-ribityl)lumazine <=> Riboflavin + 5-Amino-6-(1-D-ribitylamino)uracil (R00066, EC 2.5.1.9). Catalysed by riboflavin synthase: TM1040_2131.
Step 8: Riboflavin <=> FMN. ATP + Riboflavin <=> ADP + FMN (R00549, EC 2.7.1.26). Catalysed by riboflavin kinase / FMN adenylyltransferase: TM1040_2071.
Step 9: FMN <=> FAD. ATP + FMN <=> Diphosphate + FAD (R00161, EC 2.7.7.2). Catalysed by riboflavin kinase / FMN adenylyltransferase: TM1040_2071.

## Reaction sequence 68 (genes listed for only part of it)
Step 1: Malonyl-[acyl-carrier protein] <=> Malonyl-[acp] methyl ester. Reaction R09543. No gene is listed for this step.

Name of this pathway: Metabolic pathways - Ruegeria sp. TM1040
KEGG pathway sit01100
